The Consensus Genome-Scale Metabolic Model of Yeast (vttresearch/Comp2GPR): Biosynthesis of unsaturated fatty acids
Organism: Saccharomyces cerevisiae S288C
44 reactions and 9 genes.

1. peroxisomal acyl-CoA thioesterase (r_0844), EC 3.1.2.2
   decanoyl-CoA + H2O -> CoA + decanoate + H+  (peroxisome)
   Genes: TES1 [YJR019C]
   Evidence: PMID 10092594
   MetaNetX MNXR122908

2. peroxisomal acyl-CoA thioesterase (r_0845), EC 3.1.2.2
   H2O + lauroyl-CoA -> CoA + H+ + laurate  (peroxisome)
   Genes: TES1 [YJR019C]
   Evidence: PMID 10092594
   MetaNetX MNXR122907

3. peroxisomal acyl-CoA thioesterase (r_0847), EC 3.1.2.2
   H2O + palmitoyl-CoA -> CoA + H+ + palmitate  (peroxisome)
   Genes: TES1 [YJR019C]
   Evidence: PMID 10092594
   KEGG R01274; MetaNetX MNXR99131

4. peroxisomal acyl-CoA thioesterase (r_0848), EC 3.1.2.2
   H2O + myristoyl-CoA -> CoA + H+ + myristate  (peroxisome)
   Genes: TES1 [YJR019C]
   Evidence: PMID 10092594
   MetaNetX MNXR122906

5. peroxisomal acyl-CoA thioesterase (r_0849), EC 3.1.2.2
   H2O + stearoyl-CoA -> CoA + H+ + stearate  (peroxisome)
   Genes: TES1 [YJR019C]
   Evidence: PMID 10092594
   KEGG R08174; MetaNetX MNXR99133

6. peroxisomal acyl-CoA thioesterase (r_0850), EC 3.1.2.2
   H2O + octanoyl-CoA -> CoA + H+ + octanoate  (peroxisome)
   Genes: TES1 [YJR019C]
   Evidence: PMID 10092594
   MetaNetX MNXR99140

7. enoyl-ACP reductase (butanoyl-ACP) (r_2151), EC 1.3.1.104
   H+ + NADPH + trans-but-2-enoyl-ACP -> NADP(+) + butanoyl-ACP  (mitochondrion)
   Genes: ETR1 [YBR026C]
   Evidence: PMID 11509667

8. enoyl-ACP reductase (hexanoyl-ACP) (r_2152), EC 1.3.1.104
   H+ + NADPH + trans-hex-2-enoyl-ACP -> NADP(+) + hexanoyl-ACP  (mitochondrion)
   Genes: ETR1 [YBR026C]
   Evidence: PMID 11509667

9. enoyl-ACP reductase (octanoyl-ACP) (r_2153), EC 1.3.1.104
   H+ + NADPH + trans-oct-2-enoyl-ACP -> NADP(+) + octanoyl-ACP  (mitochondrion)
   Genes: ETR1 [YBR026C]
   Evidence: PMID 11509667

10. elongase I (3-oxotetradecanoyl-CoA) (r_2154), EC 2.3.1.199
   lauroyl-CoA + malonyl-CoA + H+ -> CO2 + CoA + 3-oxotetradecanoyl-CoA  (endoplasmic reticulum membrane)
   Genes: ELO1 [YJL196C]
   Evidence: PMID 22345606
   MetaNetX MNXR122920

11. B-ketoacyl-CoA reductase ((S)-3-hydroxytetradecanoyl-CoA) (r_2161), EC 1.1.1.330
   H+ + 3-oxotetradecanoyl-CoA + NADPH -> NADP(+) + (S)-3-hydroxytetradecanoyl-CoA  (endoplasmic reticulum membrane)
   Genes: IFA38 [YBR159W]
   Evidence: PMID 22345606

12. B-hydroxyacyl-CoA dehydratase (trans-tetradec-2-enoyl-CoA) (r_2168), EC 4.2.1.134
   (S)-3-hydroxytetradecanoyl-CoA <-> H2O + trans-tetradec-2-enoyl-CoA  (endoplasmic reticulum membrane)
   Genes: PHS1 [YJL097W]
   Evidence: PMID 22345606
   KEGG R04740; MetaNetX MNXR97891

13. trans-2-enoyl-CoA reductase (n-C14:0CoA) (r_2175), EC 1.3.1.93
   H+ + NADPH + trans-tetradec-2-enoyl-CoA -> myristoyl-CoA + NADP(+)  (endoplasmic reticulum membrane)
   Genes: TSC13 [YDL015C]
   Evidence: PMID 22345606
   KEGG R03989; MetaNetX MNXR95374

14. elongase I (3-oxopalmitoyl-CoA) (r_2155), EC 2.3.1.199
   malonyl-CoA + H+ + myristoyl-CoA -> CO2 + CoA + 3-oxopalmitoyl-CoA  (endoplasmic reticulum membrane)
   Genes: ELO1 [YJL196C]
   Evidence: PMID 22345606
   MetaNetX MNXR122921

15. B-ketoacyl-CoA reductase ((S)-3-hydroxypalmitoyl-CoA) (r_2162), EC 1.1.1.330
   H+ + 3-oxopalmitoyl-CoA + NADPH -> NADP(+) + (S)-3-hydroxypalmitoyl-CoA  (endoplasmic reticulum membrane)
   Genes: IFA38 [YBR159W]
   Evidence: PMID 22345606

16. B-hydroxyacyl-CoA dehydratase (trans-hexadec-2-enoyl-CoA) (r_2169), EC 4.2.1.134
   (S)-3-hydroxypalmitoyl-CoA <-> H2O + trans-hexadec-2-enoyl-CoA  (endoplasmic reticulum membrane)
   Genes: PHS1 [YJL097W]
   Evidence: PMID 22345606

17. trans-2-enoyl-CoA reductase (n-C16:0CoA) (r_2176), EC 1.3.1.93
   H+ + NADPH + trans-hexadec-2-enoyl-CoA -> palmitoyl-CoA + NADP(+)  (endoplasmic reticulum membrane)
   Genes: TSC13 [YDL015C]
   Evidence: PMID 22345606

18. elongase II (3-oxooctadecanoyl-CoA) (r_2156), EC 2.3.1.199
   malonyl-CoA + H+ + palmitoyl-CoA -> CO2 + CoA + 3-oxooctadecanoyl-CoA  (endoplasmic reticulum membrane)
   Genes: ELO2 [YCR034W]
   Evidence: PMID 22345606
   KEGG R07758; MetaNetX MNXR94939

19. B-ketoacyl-CoA reductase (3-hydroxyoctadecanoyl-CoA) (r_2163), EC 1.1.1.330
   H+ + 3-oxooctadecanoyl-CoA + NADPH -> NADP(+) + 3-hydroxyoctadecanoyl-CoA  (endoplasmic reticulum membrane)
   Genes: IFA38 [YBR159W]
   Evidence: PMID 22345606
   KEGG R07759; MetaNetX MNXR103465

20. B-hydroxyacyl-CoA dehydratase (trans-octadec-2-enoyl-CoA) (r_2170), EC 4.2.1.134
   3-hydroxyoctadecanoyl-CoA <-> H2O + trans-octadec-2-enoyl-CoA  (endoplasmic reticulum membrane)
   Genes: PHS1 [YJL097W]
   Evidence: PMID 22345606
   KEGG R07760; MetaNetX MNXR103466

21. trans-2-enoyl-CoA reductase (n-C18:0CoA) (r_2177), EC 1.3.1.93
   H+ + NADPH + trans-octadec-2-enoyl-CoA -> stearoyl-CoA + NADP(+)  (endoplasmic reticulum membrane)
   Genes: TSC13 [YDL015C]
   Evidence: PMID 22345606
   KEGG R07761; MetaNetX MNXR97895

22. elongase II or III (3-oxoicosanoyl-CoA) (r_2157), EC 2.3.1.199
   malonyl-CoA + H+ + stearoyl-CoA -> CO2 + CoA + 3-oxoicosanoyl-CoA  (endoplasmic reticulum membrane)
   Genes: ELO2 [YCR034W] or ELO3 [YLR372W]
   Evidence: PMID 22345606
   MetaNetX MNXR103450

23. B-ketoacyl-CoA reductase (3-hydroxyicosanoyl-CoA) (r_2164), EC 1.1.1.330
   H+ + 3-oxoicosanoyl-CoA + NADPH -> NADP(+) + 3-hydroxyicosanoyl-CoA  (endoplasmic reticulum membrane)
   Genes: IFA38 [YBR159W]
   Evidence: PMID 22345606
   MetaNetX MNXR103451

24. B-hydroxyacyl-CoA dehydratase (trans-icos-2-enoyl-CoA) (r_2171), EC 4.2.1.134
   3-hydroxyicosanoyl-CoA <-> H2O + trans-icos-2-enoyl-CoA  (endoplasmic reticulum membrane)
   Genes: PHS1 [YJL097W]
   Evidence: PMID 22345606

25. trans-2-enoyl-CoA reductase (n-C20:0CoA) (r_2178), EC 1.3.1.93
   H+ + NADPH + trans-icos-2-enoyl-CoA -> icosanoyl-CoA + NADP(+)  (endoplasmic reticulum membrane)
   Genes: TSC13 [YDL015C]
   Evidence: PMID 22345606

26. elongase II or III (3-oxodocosanoyl-CoA) (r_2158), EC 2.3.1.199
   malonyl-CoA + H+ + icosanoyl-CoA -> CO2 + CoA + 3-oxodocosanoyl-CoA  (endoplasmic reticulum membrane)
   Genes: ELO2 [YCR034W] or ELO3 [YLR372W]
   Evidence: PMID 22345606

27. B-ketoacyl-CoA reductase (3-hydroxydocosanoyl-CoA) (r_2165), EC 1.1.1.330
   H+ + 3-oxodocosanoyl-CoA + NADPH -> NADP(+) + 3-hydroxydocosanoyl-CoA  (endoplasmic reticulum membrane)
   Genes: IFA38 [YBR159W]
   Evidence: PMID 22345606
   MetaNetX MNXR103455

28. B-hydroxyacyl-CoA dehydratase (trans-docos-2-enoyl-CoA) (r_2172), EC 4.2.1.134
   3-hydroxydocosanoyl-CoA <-> H2O + trans-docos-2-enoyl-CoA  (endoplasmic reticulum membrane)
   Genes: PHS1 [YJL097W]
   Evidence: PMID 22345606

29. trans-2-enoyl-CoA reductase (n-C22:0CoA) (r_2179), EC 1.3.1.93
   H+ + NADPH + trans-docos-2-enoyl-CoA -> docosanoyl-CoA + NADP(+)  (endoplasmic reticulum membrane)
   Genes: TSC13 [YDL015C]
   Evidence: PMID 22345606

30. elongase II or III (3-oxotetracosanoyl-CoA) (r_2159), EC 2.3.1.199
   malonyl-CoA + H+ + docosanoyl-CoA -> CO2 + CoA + 3-oxotetracosanoyl-CoA  (endoplasmic reticulum membrane)
   Genes: ELO2 [YCR034W] or ELO3 [YLR372W]
   Evidence: PMID 22345606

31. B-ketoacyl-CoA reductase (3-hydroxytetracosanoyl-CoA) (r_2166), EC 1.1.1.330
   H+ + 3-oxotetracosanoyl-CoA + NADPH -> NADP(+) + 3-hydroxytetracosanoyl-CoA  (endoplasmic reticulum membrane)
   Genes: IFA38 [YBR159W]
   Evidence: PMID 22345606
   MetaNetX MNXR118005
   Note: MetaNetX ID curated (PR #220)

32. B-hydroxyacyl-CoA dehydratase (trans-tetracos-2-enoyl-CoA) (r_2173), EC 4.2.1.134
   3-hydroxytetracosanoyl-CoA -> H2O + trans-tetracos-2-enoyl-CoA  (endoplasmic reticulum membrane)
   Genes: PHS1 [YJL097W]
   Evidence: PMID 22345606
   MetaNetX MNXR118009
   Note: MetaNetX ID curated (PR #220) | rxnDirection curated (PR #227)

33. trans-2-enoyl-CoA reductase (n-C24:0CoA) (r_2180), EC 1.3.1.93
   H+ + NADPH + trans-tetracos-2-enoyl-CoA -> tetracosanoyl-CoA + NADP(+)  (endoplasmic reticulum membrane)
   Genes: TSC13 [YDL015C]
   Evidence: PMID 22345606

34. elongase III (3-oxohexacosanoyl-CoA) (r_2160), EC 2.3.1.199
   malonyl-CoA + H+ + tetracosanoyl-CoA -> CO2 + CoA + 3-oxohexacosanoyl-CoA  (endoplasmic reticulum membrane)
   Genes: ELO3 [YLR372W]
   Evidence: PMID 22345606
   MetaNetX MNXR118002

35. B-ketoacyl-CoA reductase ((S)-3-hydroxyhexacosanoyl-CoA) (r_2167), EC 1.1.1.330
   H+ + 3-oxohexacosanoyl-CoA + NADPH -> NADP(+) + (S)-3-hydroxyhexacosanoyl-CoA  (endoplasmic reticulum membrane)
   Genes: IFA38 [YBR159W]
   Evidence: PMID 22345606

36. B-hydroxyacyl-CoA dehydratase (trans-hexacos-2-enoyl-CoA) (r_2174), EC 4.2.1.134
   (S)-3-hydroxyhexacosanoyl-CoA <-> H2O + trans-hexacos-2-enoyl-CoA  (endoplasmic reticulum membrane)
   Genes: PHS1 [YJL097W]
   Evidence: PMID 22345606

37. trans-2-enoyl-CoA reductase (n-C26:0CoA) (r_2181), EC 1.3.1.93
   H+ + NADPH + trans-hexacos-2-enoyl-CoA -> NADP(+) + hexacosanoyl-CoA  (endoplasmic reticulum membrane)
   Genes: TSC13 [YDL015C]
   Evidence: PMID 22345606
   MetaNetX MNXR118013

38. stearoyl-CoA desaturase (n-C18:0CoA -> n-C18:1CoA), ER membrane (r_2183), EC 1.14.19.1
   H+ + stearoyl-CoA + oxygen + NADH -> 2 H2O + NAD + oleoyl-CoA  (endoplasmic reticulum membrane)
   Genes: OLE1 [YGL055W]
   Evidence: PMID 22345606

39. palmitoyl-CoA desaturase (n-C16:0CoA -> n-C16:1CoA), ER membrane (r_2182), EC 1.14.19.1
   H+ + palmitoyl-CoA + oxygen + NADH -> 2 H2O + palmitoleoyl-CoA(4-) + NAD  (endoplasmic reticulum membrane)
   Genes: OLE1 [YGL055W]
   Evidence: PMID 22345606

40. peroxisomal acyl-CoA thioesterase (4:0) (r_2232), EC 3.1.2.2
   H2O + butanoyl-CoA -> CoA + 5 H+ + butyrate  (peroxisome)
   Genes: TES1 [YJR019C]
   Evidence: PMID 16490786
   Note: model.S(608,926) curated (PR #222)

41. peroxisomal acyl-CoA thioesterase (6:0) (r_2233), EC 3.1.2.2
   H2O + hexanoyl-CoA -> CoA + 5 H+ + hexanoate  (peroxisome)
   Genes: TES1 [YJR019C]
   Evidence: PMID 16490786
   MetaNetX MNXR127520
   Note: model.S(608,927) curated (PR #222)

42. peroxisomal acyl-CoA thioesterase (16:1) (r_2234), EC 3.1.2.2
   H2O + palmitoleoyl-CoA(4-) -> CoA + H+ + palmitoleate  (peroxisome)
   Genes: TES1 [YJR019C]
   Evidence: PMID 16490786
   MetaNetX MNXR116444

43. peroxisomal acyl-CoA thioesterase (18:1) (r_2235), EC 3.1.2.2
   H2O + oleoyl-CoA -> CoA + H+ + oleate  (peroxisome)
   Genes: TES1 [YJR019C]
   Evidence: PMID 16490786
   KEGG R08176; MetaNetX MNXR111750

44. palmitoyl-CoA hydrolase (r_4583), EC 3.1.2.-, 3.1.2.2
   H2O + trans-2,cis-9-octadecadienoyl-CoA -> CoA + H+ + (9Z,12Z)-octadecadienoate  (cytoplasm)
   KEGG R08177; MetaNetX MNXR99136
   Note: metabolites observed in metabolomics data (PR #156)

Genes: TES1, ETR1, ELO1, ELO2, ELO3, IFA38, PHS1, TSC13, OLE1